One subsystem of EMBL GEMs Campylobacter sputorum bv faecalis CCUG 20703, a genome-scale metabolic model of Campylobacter sputorum bv faecalis CCUG 20703: 58 reactions and 2 genes.
The model file names no subsystems; reactions are grouped by the subsystem or pathway that their identifiers have in BiGG, VMH, KEGG or MetaCyc, so a group may be only a fragment of its pathway.

- L-alanine-D-glutamate-meso-2,6-diaminoheptanedioate [extracellular space] <=> L-alanine-D-glutamate-meso-2,6-diaminoheptanedioate [periplasm]. LalaDgluMdap (tripeptide) transport via diffusion (extracellular to periplasm), no gene assigned.
- 4-Hydroxy-benzyl alcohol [extracellular space] <=> 4-Hydroxy-benzyl alcohol [periplasm]. 4-hydroxy-benzyl alcohol transport via diffusion (extracellular to periplasm), encoded by WP_089187868.1.
- Acetate [extracellular space] <=> Acetate [periplasm]. Acetate transport via diffusion (extracellular to periplasm), encoded by WP_089187868.1.
- Adenine [extracellular space] <=> Adenine [periplasm]. Adenine transport via diffusion (extracellular to periplasm), no gene assigned.
- D-Alanyl-D-alanine [extracellular space] <=> D-Alanyl-D-alanine [periplasm]. D-alanyl-D-alanine (DalaDala) transport via diffusion (extracellular to periplasm), no gene assigned.
- N-Acetyl-D-glucosamine(anhydrous)N-Acetylmuramic acid [extracellular space] <=> N-Acetyl-D-glucosamine(anhydrous)N-Acetylmuramic acid [periplasm]. GlcNAc-anhMurNAc transport via diffusion (extracellular to periplasm), no gene assigned.
- L-Aspartate [extracellular space] <=> L-Aspartate [periplasm]. L-aspartate transport via diffusion (extracellular to periplasm), no gene assigned.
- Butyrate (n-C4:0) [extracellular space] <=> Butyrate (n-C4:0) [periplasm]. Butyrate transport via diffusion (extracellular to periplasm), encoded by WP_089187868.1.
- Calcium [extracellular space] <=> Calcium [periplasm]. Calcium (Ca+2) transport via diffusion (extracellular to periplasm) (EC 3.6.3.8), encoded by WP_089187868.1.
- Cadmium [extracellular space] <=> Cadmium [periplasm]. Cadmium (Cd+2) transport via diffusion (extracellular to periplasm), encoded by WP_089187868.1.
- Choline [extracellular space] <=> Choline [periplasm]. Choline transport via diffusion (extracellular to periplasm), no gene assigned.
- Chloride [extracellular space] <=> Chloride [periplasm]. Chloride (Cl-1) transport via diffusion (extracellular to periplasm), encoded by WP_089187868.1.
- CO2 [extracellular space] <=> CO2 [periplasm]. CO2 transport via diffusion (extracellular to periplasm), encoded by WP_089187868.1.
- Co2+ [extracellular space] <=> Co2+ [periplasm]. Cobalt (Co+2) transport via diffusion (extracellular to periplasm), encoded by WP_089187868.1.
- Cu2+ [extracellular space] <=> Cu2+ [periplasm]. Copper (Cu+2) transport via diffusion (extracellular to periplasm), encoded by WP_089187868.1.
- D-Alanine [extracellular space] <=> D-Alanine [periplasm]. D-Alanine transport via diffusion (extracellular to periplasm), no gene assigned.
- D-Lactate [extracellular space] <=> D-Lactate [periplasm]. D-lactate transport via diffusion (extracellular to periplasm), no gene assigned.
- Ethanol [extracellular space] <=> Ethanol [periplasm]. Ethanol transport via diffusion (extracellular to periplasm), encoded by WP_089187868.1.
- Fe2+ [extracellular space] <=> Fe2+ [periplasm]. Iron (II) transport via diffusion (extracellular to periplasm), encoded by WP_089187868.1.
- Fe3+ [extracellular space] <=> Fe3+ [periplasm]. Iron (III) transport via diffusion (extracellular to periplasm), encoded by WP_089187868.1.
- Formate [extracellular space] <=> Formate [periplasm]. Formate transport via diffusion (extracellular to periplasm), encoded by WP_089187868.1.
- Fumarate [extracellular space] <=> Fumarate [periplasm]. Fumarate transport via diffusion (extracellular to periplasm), no gene assigned.
- D-Gluconate [extracellular space] <=> D-Gluconate [periplasm]. D-gluconate transport via diffusion (extracellular to periplasm), no gene assigned.
- D-Glucuronate [extracellular space] <=> D-Glucuronate [periplasm]. D-glucuronat transport via diffusion (extracellular to periplasm), encoded by WP_089187868.1.
- L-Glutamine [extracellular space] <=> L-Glutamine [periplasm]. L-glutamine transport via diffusion (extracellular to periplasm), no gene assigned.
- Glycerol 3-phosphate [extracellular space] <=> Glycerol 3-phosphate [periplasm]. Glycerol-3-phosphate transport via diffusion (extracellular to periplasm), no gene assigned.
- Glycerol [extracellular space] <=> Glycerol [periplasm]. Glycerol transport via diffusion (extracellular to periplasm), encoded by WP_089187868.1.
- H2O [extracellular space] <=> H2O [periplasm]. H2O transport via diffusion (extracellular to periplasm), encoded by WP_089183168.1 or WP_089187868.1 (can also be spontaneous).
- Hydrogen sulfide [extracellular space] <=> Hydrogen sulfide [periplasm]. H2s transport via diffusion (extracellular to periplasm), no gene assigned.
- H2 [extracellular space] <=> H2 [periplasm]. Hydrogen transport via diffusion (extracellular to periplasm), encoded by WP_089187868.1.
- H+ [extracellular space] <=> H+ [periplasm]. Proton transport via diffusion (extracellular to periplasm), encoded by WP_089187868.1.
- Hypoxanthine [extracellular space] <=> Hypoxanthine [periplasm]. Hypoxanthine transport via diffusion (extracellular to periplasm), encoded by WP_089187868.1.
- L-Isoleucine [extracellular space] <=> L-Isoleucine [periplasm]. L-isoleucine transport via diffusion (extracellular to periplasm), encoded by WP_089187868.1.
- Potassium [extracellular space] <=> Potassium [periplasm]. Potassium transport via diffusion (extracellular to periplasm), encoded by WP_089187868.1.
- L-alanine-L-glutamate [extracellular space] <=> L-alanine-L-glutamate [periplasm]. L-alanyl-L-glutamate transport via diffusion (extracellular to periplasm), no gene assigned.
- L-Leucine [extracellular space] <=> L-Leucine [periplasm]. L-leucine transport via diffusion (extracellular to periplasm), encoded by WP_089187868.1.
- L-Lactate [extracellular space] <=> L-Lactate [periplasm]. L-lactate transport via diffusion (extracellular to periplasm), no gene assigned.
- Methanol [extracellular space] <=> Methanol [periplasm]. Methanol transport via diffusion (extracellular to periplasm), encoded by WP_089187868.1.
- Magnesium [extracellular space] <=> Magnesium [periplasm]. Magnesium (Mg+2) transport via diffusion (extracellular to periplasm), encoded by WP_089187868.1.
- Mn2+ [extracellular space] <=> Mn2+ [periplasm]. Manganese (Mn+2) transport via diffusion (extracellular to periplasm), encoded by WP_089187868.1.
- Sodium [extracellular space] <=> Sodium [periplasm]. Sodium transport via diffusion (extracellular to periplasm), encoded by WP_089187868.1.
- Ammonium [extracellular space] <=> Ammonium [periplasm]. Ammonia transport via diffusion (extracellular to periplasm), encoded by WP_089187868.1 (can also be spontaneous).
- Nickel [extracellular space] <=> Nickel [periplasm]. Nickel transport via diffusion (extracellular to periplasm), encoded by WP_089187868.1.
- Nitrite [extracellular space] <=> Nitrite [periplasm]. Nitrite transport via diffusion (extracellular to periplasm), encoded by WP_089187868.1.
- Nitrate [extracellular space] <=> Nitrate [periplasm]. Nitrate transport via diffusion (extracellular to periplasm), encoded by WP_089187868.1.
- Nitric oxide [extracellular space] <=> Nitric oxide [periplasm]. Nitric oxide transport via diffusion (extracellular to periplasm), no gene assigned.
- Oxaloacetate [extracellular space] <=> Oxaloacetate [periplasm]. Oxaloacetate transport via diffusion extracellular to periplasm (EC 5.3.2.2), no gene assigned.
- Orotate [extracellular space] <=> Orotate [periplasm]. Orotate transport via diffusion (extracellular to periplasm), no gene assigned.
- Phosphate [extracellular space] <=> Phosphate [periplasm]. Phosphate transport via diffusion (extracellular to periplasm), encoded by WP_089187868.1.
- Propionate (n-C3:0) [extracellular space] <=> Propionate (n-C3:0) [periplasm]. Propionate transport via diffusion, encoded by WP_089187868.1.
- Putrescine [extracellular space] <=> Putrescine [periplasm]. Putrescine transport via diffusion (extracellular to periplasm), no gene assigned.
- Pyruvate [extracellular space] <=> Pyruvate [periplasm]. Pyruvate transport via diffusion (extracellular to periplasm), encoded by WP_089187868.1.
- Sulfite [extracellular space] <=> Sulfite [periplasm]. Sulfite transport via diffusion (extracellular to periplasm), encoded by WP_089187868.1.
- Sulfate [extracellular space] <=> Sulfate [periplasm]. Sulfate transport via diffusion (extracellular to periplasm), encoded by WP_089187868.1.
- Succinate [extracellular space] <=> Succinate [periplasm]. Succinate transport via diffusion (extracellular to periplasm), no gene assigned.
- Thiosulfate [extracellular space] <=> Thiosulfate [periplasm]. Thiosulfate transport via diffusion (extracellular to periplasm), encoded by WP_089187868.1.
- L-Valine [extracellular space] <=> L-Valine [periplasm]. L-valine transport via diffusion (extracellular to periplasm), encoded by WP_089187868.1.
- Zinc [extracellular space] <=> Zinc [periplasm]. Zinc (Zn+2) transport via diffusion (extracellular to periplasm), encoded by WP_089187868.1.

Subsystem: Transport, Outer Membrane Porin